One subsystem of GCF_001422545 (apachecolab/GEM-Generation-Pipeline), a genome-scale metabolic model of an organism or community that the file does not name: 20 reactions and 22 genes.
The model file names no subsystems; reactions are grouped by the subsystem or pathway that their identifiers have in BiGG, VMH, KEGG or MetaCyc, so a group may be only a fragment of its pathway.

1. 3-deoxy-D-arabino-heptulosonate 7-phosphate synthetase, EC 2.5.1.54
   D-Erythrose 4-phosphate + H2O + Phosphoenolpyruvate -> 2-Dehydro-3-deoxy-D-arabino-heptonate 7-phosphate + Phosphate  (cytosol)
   Genes: WP_056850374.1
   Rhea 14717, 14718; KEGG R01826; MetaNetX MNXR97218

2. 3-dehydroquinate synthase, EC 4.2.3.4
   2-Dehydro-3-deoxy-D-arabino-heptonate 7-phosphate -> 3-Dehydroquinate + Phosphate  (cytosol)
   Genes: WP_056850371.1
   Rhea 21968, 21969; KEGG R03083; MetaNetX MNXR97447

3. 3-dehydroquinate dehydratase, irreversible, EC 4.2.1.10
   3-Dehydroquinate -> 3-Dehydroshikimate + H2O  (cytosol)
   Genes: WP_056848991.1 or WP_056851233.1
   Rhea 21096, 21097; KEGG R03084; MetaNetX MNXR97449

4. Shikimate dehydrogenase, EC 1.1.1.25, 1.1.1.282
   3-Dehydroshikimate + H+ + NADPH <-> NADP+ + Shikimate  (cytosol)
   Genes: WP_056848125.1
   Rhea 17737, 17738; KEGG R02413; MetaNetX MNXR104378

5. Shikimate kinase, EC 2.7.1.71
   ATP + Shikimate -> ADP + H+ + Shikimate 5-phosphate  (cytosol)
   Genes: WP_056851983.1
   Rhea 13121, 13122; KEGG R02412; MetaNetX MNXR104379

6. 3-phosphoshikimate 1-carboxyvinyltransferase, EC 2.5.1.19
   Phosphoenolpyruvate + Shikimate 5-phosphate <-> 5-O-(1-Carboxyvinyl)-3-phosphoshikimate + Phosphate  (cytosol)
   Genes: WP_056850375.1
   Rhea 21256, 21257; KEGG R03460; MetaNetX MNXR103226

7. Chorismate synthase, EC 4.2.3.5
   5-O-(1-Carboxyvinyl)-3-phosphoshikimate -> Chorismate + Phosphate  (cytosol)
   Genes: WP_056850376.1
   Rhea 21020, 21021; KEGG R01714; MetaNetX MNXR96709

8. Anthranilate synthase, EC 4.1.3.27
   Chorismate + L-Glutamine -> Anthranilate + L-Glutamate + H+ + Pyruvate  (cytosol)
   Genes: WP_056850250.1 or WP_056851101.1 or WP_056851102.1 or (WP_056851101.1 and WP_056851102.1)
   Rhea 21732, 21733; KEGG R00986; MetaNetX MNXR95843

9. Anthranilate phosphoribosyltransferase, EC 2.4.2.18
   Anthranilate + 5-Phospho-alpha-D-ribose 1-diphosphate -> Diphosphate + N-(5-Phospho-D-ribosyl)anthranilate  (cytosol)
   Genes: WP_056850250.1 or WP_056851102.1
   Rhea 11768, 11769; KEGG R01073; MetaNetX MNXR95842

10. Phosphoribosylanthranilate isomerase (irreversible), EC 5.3.1.24
   N-(5-Phospho-D-ribosyl)anthranilate -> 1-(2-Carboxyphenylamino)-1-deoxy-D-ribulose 5-phosphate  (cytosol)
   Genes: WP_056850249.1
   Rhea 21540, 21541; KEGG R03509; MetaNetX MNXR103156

11. Indole-3-glycerol-phosphate synthase, EC 4.1.1.48
   1-(2-Carboxyphenylamino)-1-deoxy-D-ribulose 5-phosphate + H+ -> C'-(3-Indolyl)-glycerol 3-phosphate + CO2 + H2O  (cytosol)
   Genes: WP_056851100.1
   Rhea 23476, 23477; KEGG R03508; MetaNetX MNXR100814

12. Tryptophan synthase (indoleglycerol phosphate), EC 4.2.1.20
   C'-(3-Indolyl)-glycerol 3-phosphate + L-Serine -> Glyceraldehyde 3-phosphate + H2O + L-Tryptophan  (cytosol)
   Genes: WP_056850248.1 or WP_200926404.1 or (WP_056850248.1 and WP_200926404.1)
   Rhea 10532, 10533; KEGG R02722; MetaNetX MNXR104343

13. Tryptophan synthase (indoleglycerol phosphate), EC 4.1.2.8, 4.2.1.20
   C'-(3-Indolyl)-glycerol 3-phosphate -> Glyceraldehyde 3-phosphate + Indole  (cytosol)
   Genes: WP_056850248.1
   Rhea 14081, 14082; KEGG R02340; MetaNetX MNXR99889

14. Tryptophan synthase (indole), EC 4.2.1.122, 4.2.1.20
   Indole + L-Serine -> H2O + L-Tryptophan  (cytosol)
   Genes: WP_200926404.1
   Rhea 26434, 26435; KEGG R00674; MetaNetX MNXR104946

15. Phenylalanine transaminase, EC 2.6.1.1, 2.6.1.5, 2.6.1.57, 2.6.1.9
   2-Oxoglutarate + L-Phenylalanine <-> L-Glutamate + Phenylpyruvate  (cytosol)
   Genes: WP_056848890.1 or WP_056850382.1 or WP_056851071.1 or WP_056851588.1 or WP_200926327.1
   Rhea 25152, 25153; KEGG R00694; MetaNetX MNXR126234

16. Tyrosine transaminase, EC 2.6.1.1, 2.6.1.5, 2.6.1.57, 2.6.1.9
   2-Oxoglutarate + L-Tyrosine <-> 3-(4-Hydroxyphenyl)pyruvate + L-Glutamate  (cytosol)
   Genes: WP_056848890.1 or WP_056850382.1 or WP_056851071.1 or WP_056851588.1 or WP_200926327.1
   Rhea 15093, 15094; KEGG R00734; MetaNetX MNXR105000

17. Tyrosine transaminase  irreversible, EC 2.6.1.1, 2.6.1.5, 2.6.1.57, 2.6.1.9
   3-(4-Hydroxyphenyl)pyruvate + L-Glutamate -> 2-Oxoglutarate + L-Tyrosine  (cytosol)
   Genes: WP_200926327.1
   Rhea 15093, 15094; KEGG R00734; MetaNetX MNXR105000

18. Chorismate mutase, EC 5.4.99.5
   Chorismate -> Prephenate  (cytosol)
   Genes: WP_056850373.1 or WP_056850374.1
   Rhea 13897, 13898; KEGG R01715; MetaNetX MNXR96708

19. Prephenate dehydrogenase  NADP, EC 1.3.1.13
   NADP+ + Prephenate -> 3-(4-Hydroxyphenyl)pyruvate + CO2 + NADPH  (cytosol)
   Genes: WP_056848523.1
   Rhea 21640, 21641; KEGG R01730; MetaNetX MNXR103122

20. Prephenate dehydratase, EC 4.2.1.51, 4.2.1.91
   H+ + Prephenate -> CO2 + H2O + Phenylpyruvate  (cytosol)
   Genes: WP_056850373.1
   Rhea 21648, 21649; KEGG R01373; MetaNetX MNXR126086

Subsystem: Tyrosine, Tryptophan, and Phenylalanine Metabolism